Pathway: Nucleotide metabolism - Paenibacillus sp. CAA11
KEGG pathway pacl01232
Organism: Paenibacillus sp. CAA11 (Prokaryotes > Bacteria > Bacilli > Paenibacillus)
The steps and any description are KEGG's general ones. This genome's genes are matched to them by orthology.
Only part of this genome's gene assignments is listed here.
Class: Pathway map

Pyrimidine deoxyribonucleotide biosynthesis, UDP => dTTP (module M00938, complete in this genome):
Step 1: UDP <=> dUDP. dUDP + Thioredoxin disulfide + H2O <=> Thioredoxin + UDP (R02018, EC 1.17.4.1). Catalysed by ribonucleoside-diphosphate reductase beta chain: nrdF (DCC85_04520).
Step 2: dUDP <=> dUTP. Reaction R02331.
Step 3: dUTP => dUMP. Reaction R02100.
Step 4: dUMP => dTMP. 5,10-Methylenetetrahydrofolate + dUMP + NADPH + H+ <=> Tetrahydrofolate + dTMP + NADP+ (R06613, EC 2.1.1.148). Catalysed by thymidylate synthase (FAD): thyX (DCC85_09435).
Step 5: dTMP => dTDP. ATP + dTMP <=> ADP + dTDP (R02094, EC 2.7.4.9). Catalysed by dTMP kinase: DCC85_00085.
Step 6: dTDP <=> dTTP. Reaction R02093.

Further reactions:
- ADP => dADP. dADP + Thioredoxin disulfide + H2O <=> Thioredoxin + ADP (R02017, EC 1.17.4.1). Catalysed by ribonucleoside-diphosphate reductase beta chain: nrdF.
- GDP => dGDP. dGDP + Thioredoxin disulfide + H2O <=> GDP + Thioredoxin (R02019, EC 1.17.4.1). Catalysed by ribonucleoside-diphosphate reductase beta chain: nrdF.
- CDP => dCDP. dCDP + Thioredoxin disulfide + H2O <=> Thioredoxin + CDP (R02024, EC 1.17.4.1). Catalysed by ribonucleoside-diphosphate reductase beta chain: nrdF.
- Adenosine => Inosine. Adenosine + H2O <=> Inosine + Ammonia (R01560, EC 3.5.4.4). Catalysed by purine-nucleoside/S-methyl-5'-thioadenosine phosphorylase / adenosine deaminase: pgeF (DCC85_14745).
- Inosine <=> Hypoxanthine. Inosine + Orthophosphate <=> Hypoxanthine + alpha-D-Ribose 1-phosphate (R01863, EC 2.4.2.1). Catalysed by purine-nucleoside phosphorylase: deoD (DCC85_05430); purine-nucleoside/S-methyl-5'-thioadenosine phosphorylase / adenosine deaminase: pgeF.
- GMP <=> GDP. ATP + GMP <=> ADP + GDP (R00332, EC 2.7.4.8). Catalysed by guanylate kinase: DCC85_13660.
- Guanosine <=> Guanine. Guanosine + Orthophosphate <=> Guanine + alpha-D-Ribose 1-phosphate (R02147, EC 2.4.2.1). Catalysed by purine-nucleoside phosphorylase: deoD; purine-nucleoside/S-methyl-5'-thioadenosine phosphorylase / adenosine deaminase: pgeF.
- Adenine <=> AMP. AMP + Diphosphate <=> Adenine + 5-Phospho-alpha-D-ribose 1-diphosphate (R00190, EC 2.4.2.7). Catalysed by adenine phosphoribosyltransferase: DCC85_16775.
- Adenine => Hypoxanthine. Adenine + H2O <=> Hypoxanthine + Ammonia (R01244, EC 3.5.4.2). Catalysed by adenine deaminase: ade (DCC85_20810).
- Hypoxanthine => IMP. IMP + Diphosphate <=> Hypoxanthine + 5-Phospho-alpha-D-ribose 1-diphosphate (R01132, EC 2.4.2.8). Catalysed by hypoxanthine phosphoribosyltransferase: hpt (DCC85_00285).
- dGMP => Deoxyguanosine. dGMP + H2O <=> Deoxyguanosine + Orthophosphate (R01968, EC 3.1.3.89). Catalysed by 5'-deoxynucleotidase: DCC85_07495.
- Deoxyguanosine <=> Guanine. Deoxyguanosine + Orthophosphate <=> Guanine + 2-Deoxy-D-ribose 1-phosphate (R01969, EC 2.4.2.1). Catalysed by purine-nucleoside phosphorylase: deoD.
- Guanine => GMP. GMP + Diphosphate <=> Guanine + 5-Phospho-alpha-D-ribose 1-diphosphate (R01229, EC 2.4.2.8). Catalysed by hypoxanthine phosphoribosyltransferase: hpt.
- dGMP <=> dGDP. ATP + dGMP <=> ADP + dGDP (R02090, EC 2.7.4.8). Catalysed by guanylate kinase: DCC85_13660.
- Uracil => UMP. UMP + Diphosphate <=> Uracil + 5-Phospho-alpha-D-ribose 1-diphosphate (R00966, EC 2.4.2.9). Catalysed by pyrimidine operon attenuation protein / uracil phosphoribosyltransferase: DCC85_14690.
- Uridine <=> Uracil. Uridine + Orthophosphate <=> Uracil + alpha-D-Ribose 1-phosphate (R01876, EC 2.4.2.2). Catalysed by pyrimidine-nucleoside phosphorylase: deoA (DCC85_05780).
- Cytidine <=> Cytosine. Cytidine + Orthophosphate <=> Cytosine + alpha-D-Ribose 1-phosphate (R02296, EC 2.4.2.2). Catalysed by pyrimidine-nucleoside phosphorylase: deoA.
- dUMP => dUDP. ATP + dUMP <=> ADP + dUDP (R02098, EC 2.7.4.9). Catalysed by dTMP kinase: DCC85_00085.
- dUMP => Deoxyuridine. dUMP + H2O <=> Deoxyuridine + Orthophosphate (R02102, EC 3.1.3.89). Catalysed by 5'-deoxynucleotidase: DCC85_07495.
- dCMP => Deoxycytidine. dCMP + H2O <=> Deoxycytidine + Orthophosphate (R01664, EC 3.1.3.89). Catalysed by 5'-deoxynucleotidase: DCC85_07495.
- Deoxycytidine => dCMP. ATP + Deoxycytidine <=> ADP + dCMP (R01666, EC 2.7.1.74). Catalysed by deoxyadenosine/deoxycytidine kinase: DCC85_04220.
- dTMP => Thymidine. dTMP + H2O <=> Thymidine + Orthophosphate (R01569, EC 3.1.3.89). Catalysed by 5'-deoxynucleotidase: DCC85_07495.
- Thymidine <=> Thymine. Thymidine + Orthophosphate <=> Thymine + 2-Deoxy-D-ribose 1-phosphate (R01570, EC 2.4.2.2). Catalysed by pyrimidine-nucleoside phosphorylase: deoA.
- Adenosine <=> Adenine. Adenosine + Orthophosphate <=> Adenine + alpha-D-Ribose 1-phosphate (R01561, EC 2.4.2.1). Catalysed by purine-nucleoside phosphorylase: deoD; purine-nucleoside/S-methyl-5'-thioadenosine phosphorylase / adenosine deaminase: pgeF.
- Xanthine => Xanthosine 5'-phosphate. Xanthosine 5'-phosphate + Diphosphate <=> Xanthine + 5-Phospho-alpha-D-ribose 1-diphosphate (R02142, EC 2.4.2.8). Catalysed by hypoxanthine phosphoribosyltransferase: hpt.
- Xanthosine <=> Xanthine. Xanthosine + Orthophosphate <=> Xanthine + alpha-D-Ribose 1-phosphate (R02297, EC 2.4.2.1). Catalysed by purine-nucleoside phosphorylase: deoD.
- 2'-Deoxyinosine 5'-phosphate => Deoxyinosine. 2'-Deoxyinosine 5'-phosphate + H2O <=> Deoxyinosine + Orthophosphate (R12958, EC 3.1.3.89). Catalysed by 5'-deoxynucleotidase: DCC85_07495.
- Deoxyinosine <=> Hypoxanthine. Deoxyinosine + Orthophosphate <=> Hypoxanthine + 2-Deoxy-D-ribose 1-phosphate (R02748, EC 2.4.2.1). Catalysed by purine-nucleoside phosphorylase: deoD.
- dAMP => Deoxyadenosine. dAMP + H2O <=> Deoxyadenosine + Orthophosphate (R02088, EC 3.1.3.89). Catalysed by 5'-deoxynucleotidase: DCC85_07495.
- Deoxyadenosine => dAMP. ATP + Deoxyadenosine <=> ADP + dAMP (R02089, EC 2.7.1.76). Catalysed by deoxyadenosine/deoxycytidine kinase: DCC85_04220.
- Deoxyadenosine <=> Adenine. Deoxyadenosine + Orthophosphate <=> Adenine + 2-Deoxy-D-ribose 1-phosphate (R02557, EC 2.4.2.1). Catalysed by purine-nucleoside phosphorylase: deoD.

Modules complete in this genome:
- Pyrimidine deoxyribonucleotide biosynthesis, UDP => dTTP (M00938)
